Organism: Bos taurus
Category: Metabolic

Summary:
A triglyceride (TG, triacylglycerol, TAG, or triacylglyceride) is an ester derived from glycerol and three fatty acids. Triglycerides are the main constituents of body fat in humans and other animals, as well as vegetable fat. They are also present in the blood to enable the bidirectional transference of adipose fat and blood glucose from the liver, and are a major component of human skin oils (Wikipedia). De novo biosynthesis of triglycerides is also known as the phosphatidic acid pathway, and it is mainly associated with the liver and adipose tissue. All membrane-localized enzymes are coloured dark green in the image. First, dihydroxyacetone phosphate (or glycerone phosphate) from glycolysis is used by the cytosolic enzyme glycerol-3-phosphate dehydrogenase [NAD(+)] to synthesize sn-glycerol 3-phosphate. Second, the mitochondrial outer membrane enzyme glycerol-3-phosphate acyltransferase esterifies an acyl-group to the sn-1 position of sn-glycerol 3-phosphate to form 1-acyl-sn-glycerol 3-phosphate (lysophosphatidic acid or LPA). The next three steps are localized to the endoplasmic reticulum membrane. The enzyme 1-acyl-sn-glycerol-3-phosphate acyltransferase converts LPA into phosphatidic acid (1,2-diacyl-sn-glycerol 3-phosphate) by esterifying an acyl-group to the sn-2 position of the glycerol backbone. Next, magnesium-dependent phosphatidate phosphatase catalyzes the conversion of phosphatidic acid into diacylglycerol. Last, the enzyme diacylglycerol O-acyltransferase synthesizes triacylglycerol from diacylglycerol and a fatty acyl-CoA.

Reactions:
1. NADH + Dihydroxyacetone phosphate + Hydrogen Ion => NAD + Glycerol 3-phosphate; catalysed by Glycerol-3-phosphate dehydrogenase [NAD(+)], cytoplasmic (GPD1)
2. Myristoleoyl-CoA + Glycerol 3-phosphate => Coenzyme A + LPA(14:1(9Z)/0:0); catalysed by Dihydroxyacetone phosphate acyltransferase (GNPAT)
3. Transport: LPA(14:1(9Z)/0:0) [Mitochondrial Outer Membrane] => LPA(14:1(9Z)/0:0) [Endoplasmic Reticulum Membrane]
4. LPA(14:1(9Z)/0:0) + Palmitoleyl-CoA => Coenzyme A + PA(14:1(9Z)/16:1(9Z)); catalysed by 1-acyl-sn-glycerol-3-phosphate acyltransferase alpha (AGPAT1)
5. PA(14:1(9Z)/16:1(9Z)) + Water => Phosphate + DG(14:1(9Z)/16:1(9Z)/0:0); catalysed by Lipin 1 (LPIN1)
6. Eicosadienoyl-CoA + DG(14:1(9Z)/16:1(9Z)/0:0) => Coenzyme A + TG(14:1(9Z)/16:1(9Z)/20:2(11Z,14Z)); catalysed by Diacylglycerol O-acyltransferase 1 (DGAT1)

Linked pathways:
Glycolysis via Dihydroxyacetone phosphate

Proteins:
Glycerol-3-phosphate dehydrogenase [NAD(+)], cytoplasmic (GPD1, Q5EA88); Dihydroxyacetone phosphate acyltransferase (GNPAT, A4IF87); Lipin 1 (LPIN1, E1BPE8); Diacylglycerol O-acyltransferase 1 (DGAT1, Q8MK44); 1-acyl-sn-glycerol-3-phosphate acyltransferase alpha (AGPAT1, Q95JH2)

Metabolites:
Coenzyme A; DG(14:1(9Z)/16:1(9Z)/0:0); Dihydroxyacetone phosphate; Eicosadienoyl-CoA; Glycerol 3-phosphate; Hydrogen Ion; LPA(14:1(9Z)/0:0); Myristoleoyl-CoA; NAD; NADH; PA(14:1(9Z)/16:1(9Z)); Palmitoleyl-CoA; Phosphate; TG(14:1(9Z)/16:1(9Z)/20:2(11Z,14Z)); Water

Pathway: De Novo Triacylglycerol Biosynthesis TG(14:1(9Z)/16:1(9Z)/20:2(11Z,14Z)) (SMP0073178, PW074194)